964.22 (emmamglass/ProbioticsAndWomensHealth): Ether lipid metabolism
Organism: Herbaspirillum seropedicae
4 reactions and 8 genes.
The model file names no subsystems; reactions are grouped by the subsystem or pathway that their identifiers have in BiGG, VMH, KEGG or MetaCyc, so a group may be only a fragment of its pathway.
The model names genes by KEGG entries, such as ppul:RO07_21795. These are probably homologs, not this organism's own genes.

1. R07385, EC 3.1.4.4
   Plasmenylethanolamine + H2O <=> Aminoethanol + 2-Acyl-1-(1-alkenyl)-sn-glycero-3-phosphate + H+  (cytosol)
   Genes: ppul:RO07_21795 or hse:Hsero_2476 or edl:AAZ33_06715 or hse:Hsero_1179 or llu:AKJ09_09940

2. Plasmenylethanolamine ethanolamine phosphohydrolase, EC 3.1.4.3
   H2O + Plasmenylethanolamine <=> 1-Alkenyl-2-acylglycerol + H+ + Phosphoethanolamine  (cytosol)
   Genes: thw:BMG03_10995 or hse:Hsero_2607

3. Plasmanylcholine 2-acylhydrolase, EC 3.1.1.4
   1-Radyl-2-acyl-sn-glycero-3-phosphocholine + H2O <=> 1-Alkyl-sn-glycero-3-phosphocholine + Carboxylic acid + H+  (cytosol)
   Genes: azo:azo3210

4. Plasmenylethanolamine 2-acylhydrolase, EC 3.1.1.4
   H2O + Plasmenylethanolamine <=> 1-Alkenylglycerophosphoethanolamine + Carboxylic acid + H+  (cytosol)
   Genes: azo:azo3210